One subsystem of SyringaeB728a (uditakankananonononono/mega27-02-virtual-cell), a genome-scale metabolic model of an organism or community that the file does not name: 4 reactions and 4 genes.
The model file names no subsystems; reactions are grouped by the subsystem or pathway that their identifiers have in BiGG, VMH, KEGG or MetaCyc, so a group may be only a fragment of its pathway.

1. Acyl CoA dehydrogenase  2 methylbutnoyl CoA, EC 1.3.99.2
   2 2-Methylbutanoyl-CoA + O2 -> 2 Trans-2-Methylbut-2-enoyl-CoA + 2 H2O  (cytosol)
   Genes: Psyr_3604
   MetaNetX MNXR95309

2. Acyl-CoA dehydrogenase (hexadecanoyl-CoA)
   NAD+ + Palmitoyl-CoA (n-C16:0CoA) <-> H+ + Trans-Hexadec-2-enoyl-CoA + NADH  (cytosol)
   Genes: Psyr_2176
   Rhea 46072, 46073; MetaNetX MNXR95316

3. 3 hydroxyacyl CoA dehydrogenase
   3-Hydroxy-2-methylpropanoate + NAD+ -> H+ + S Methylmalonate semialdehyde + NADH  (cytosol)
   MetaNetX MNXR100553

4. B-ketoacyl synthetase (n-C14:0), EC 2.3.1.41
   Acetyl-CoA + 17 H+ + 6 Malonyl CoA + 12 NADPH -> 6 CO2 + 7 CoA + 5 H2O + 12 NADP+ + Tetradecanoate (n-C14:0)  (cytosol)
   Genes: Psyr_0422 and Psyr_0423
   MetaNetX MNXR100917

Subsystem: Lipids